# Monobactam biosynthesis - Colwellia sp. Arc7-D
KEGG pathway cola00261
Organism: Colwellia sp. Arc7-D (Prokaryotes > Bacteria > other Gammaproteobacteria > Colwellia)
Projected from a reference pathway through KEGG orthologs, so not all of it need apply to this organism.
Only part of this genome's gene assignments is listed here.
Class: Metabolism > Biosynthesis of other secondary metabolites

Monobactams are beta-lactam antibiotics containing a monocyclic beta-lactam nucleus, which is structurally different from penicillin and cephalosporin core structures with another fused ring. This diagram shows biosynthesis of nocardicin A, a naturally occurring monobactam, via the pentapeptide formed by condensation of L-4-hydroxyphenylglycine (L-pHPG), L-arginine and L-serine. Other naturally occurring monobactams are also shown but the biosynthetic pathway is not yet fully characterized. Sulfazecin and other 3-aminomonobactamic acid derivatives are derived from serine or threonine, and tabtoxinine-beta-lactam is a phytotoxin. Aztreonam, a synthetic monobactam originally isolated as SQ 26,180 from Chromobacterium violaceum, is the first clinically used monobactam.

## Reactions
- L-Aspartate => 4-Phospho-L-aspartate. ATP + L-Aspartate <=> ADP + 4-Phospho-L-aspartate (R00480, EC 2.7.2.4). Catalysed by aspartate kinase: DBO93_10130; bifunctional aspartokinase / homoserine dehydrogenase 1: DBO93_15210; bifunctional aspartokinase / homoserine dehydrogenase 2: DBO93_01510.

## Other genes on the map
- DBO93_04465: aspartate-semialdehyde dehydrogenase [K00133; EC 1.2.1.11]
